Path2Models BMID000000141462: Tetracycline biosynthesis
Organism: Cellulophaga lytica (strain ATCC 23178 / DSM 7489 / JCM 8516 / NBRC 14961 / NCIMB 1423 / VKM B-1433 / Cy l20)
1 reaction and 4 genes.
The model assigns no subsystems; reactions are grouped by the KEGG pathway of their KEGG reaction, so a group may be only a fragment of its pathway. Arrows are two-way because the pipeline did not curate directions.

1. Acetyl-CoA:carbon-dioxide ligase (ADP-forming) (MNXR358_i), EC 6.4.1.2
   H(+) + malonyl-CoA(5-) + ADP + phosphate <=> acetyl-CoA(4-) + ATP + bicarbonate  (intracellular)
   Genes: accD or accC or accB or CELLY_RS12050